One subsystem of Escherichia_coli_W3110_SEED_model (yw595/SEED), a genome-scale metabolic model of Escherichia coli str. K-12 substr. W3110: 6 reactions and 7 genes.

1. 3-Dehydro-L-gulonate:NADP+ 2-oxidoreductase, EC 1.1.1.130
   NADP + 3-Dehydro-L-gulonate <=> NADPH + H+ + 2,3-Dioxo-L-gulonate  (cytosol)
   Genes: peg.3553

2. 3-Dehydro-L-gulonate:NAD+ 2-oxidoreductase, EC 1.1.1.130
   NAD + 3-Dehydro-L-gulonate <=> NADH + H+ + 2,3-Dioxo-L-gulonate  (cytosol)
   Genes: peg.3553

3. L-ascorbate 6-phosphate lactonase, EC 3.1.1.-
   H2O + L-Ascorbate 6-phosphate => 3-keto-L-gulonate-6-phosphate  (cytosol)
   Genes: peg.4028

4. 3-dehydro-L-gulonate-6-phosphate carboxy-lyase, EC 4.1.1.85
   H+ + 3-keto-L-gulonate-6-phosphate => CO2 + L-Xylulose 5-phosphate  (cytosol)
   Genes: peg.4032

5. L-ribulose-5-phosphate 3-epimerase, EC 5.1.3.22
   L-ribulose-5-phosphate <=> L-Xylulose 5-phosphate  (cytosol)
   Genes: peg.4033

6. L-ribulose-5-phosphate 4-epimerase, EC 5.1.3.4
   L-ribulose-5-phosphate <=> D-Xylulose5-phosphate  (cytosol)
   Genes: (peg.3545) or (peg.4034) or (peg.61)

Genes: peg.4032, peg.3553, peg.4028, peg.3545, peg.4034, peg.61, peg.4033

Subsystem: L-ascorbate utilization (and related gene clusters)